Path2Models BMID000000141405: Sulfur metabolism
Organism: Acinetobacter baumannii (strain AYE)
15 reactions and 25 genes.
The model assigns no subsystems; reactions are grouped by the KEGG pathway of their KEGG reaction, so a group may be only a fragment of its pathway. Arrows are two-way because the pipeline did not curate directions.

1. O3-acetyl-L-serine:hydrogen-sulfide 2-amino-2-carboxyethyltransferase, EC 2.5.1.47, 2.5.1.49, 2.5.1.65, 4.2.99.8
   acetate + L-cysteine zwitterion ⇌ O-acetyl-L-serine zwitterion + hydrogen sulfide  (intracellular)
   Genes: ABAYE3184 or ABAYE3696 or MetaCyc_GJXF_3078_MONOMER or MetaCyc_GJXF_3558_MONOMER
   KEGG R00897

2. acetyl-CoA:L-serine O-acetyltransferase, EC 2.3.1.30
   CoA + O-acetyl-L-serine zwitterion ⇌ acetyl-CoA(4-) + L-serine  (intracellular)
   Genes: ABAYE2191 or ABAYE2248 or MetaCyc_GJXF_2118_MONOMER or MetaCyc_GJXF_2170_MONOMER
   KEGG R00586

3. O4-succinyl-L-homoserine:hydrogen sulfide S-(3-amino-3-carboxypropyl)transferase, EC 2.5.1.-, 2.5.1.48, 4.2.99.9
   O-succinyl-L-homoserinate(1-) + hydrogen sulfide ⇌ homocysteine zwitterion + succinate(2-)  (intracellular)
   Genes: ABAYE1970 or MetaCyc_GJXF_1909_MONOMER
   KEGG R01288

4. Taurine, 2-oxoglutarate:O2 oxidoreductase (sulfite-forming), EC 1.14.11.17
   CO(2) + ammonioacetaldehyde + succinate(2-) + HSO(3)(-) ⇌ 2-oxoglutarate + taurine + dioxygen  (intracellular)
   Genes: ABAYE2209 or MetaCyc_GJXF_2135_MONOMER
   KEGG R05320

5. alkanesulfonate, reduced-FMN:oxygen oxidoreductase, EC 1.14.14.5
   2 H(+) + H2O + aldehyde + flavin mononucleotide + HSO(3)(-) ⇌ FMNH2 + dioxygen + an alkanesulfonate  (intracellular)
   Genes: MetaCyc_GJXF_3703_MONOMER
   KEGG R07210

6. hydrogen-sulfide:NADP+ oxidoreductase, EC 1.8.1.2, 1.8.2.2
   3 H2O + 3 NADP(+) + hydrogen sulfide ⇌ 3 H(+) + 3 NADPH + HSO(3)(-)  (intracellular)
   Genes: ABAYE0634 or ABAYE0682 or MetaCyc_GJXF_690_MONOMER
   KEGG R00858

7. adenosine 3',5'-bisphosphate,sulfite:oxidized-thioredoxin oxidoreductase (3'-phosphoadenosine-5'-phosphosulfate -forming), EC 1.8.4.8
   H(+) + thioredoxin disulfide + adenosine 3',5'-bisphosphate + HSO(3)(-) ⇌ thioredoxin + 3'-phosphoadenosine-5'-phosphosulfate  (intracellular)
   Genes: ABAYE0709 or MetaCyc_GJXF_714_MONOMER
   KEGG R02021

8. 3'-Phospho-5'-adenylyl sulfate 3'-phosphohydrolase, EC 3.1.3.7
   H2O + 3'-phosphoadenosine-5'-phosphosulfate ⇌ adenosine 5'-phosphosulfate + phosphate  (intracellular)
   Genes: ABAYE2037
   KEGG R00508

9. ATP:sulfate adenylyltransferase, EC 2.7.7.4
   H(+) + ATP + sulfate ⇌ diphosphate(3-) + adenosine 5'-phosphosulfate  (intracellular)
   Genes: ABAYE2790 or ABAYE2791 or MetaCyc_GJXF_2687_MONOMER or MetaCyc_GJXF_2688_MONOMER
   KEGG R00529

10. ATP:adenylylsulfate 3'-phosphotransferase, EC 2.7.1.25
   H(+) + 3'-phosphoadenosine-5'-phosphosulfate + ADP ⇌ adenosine 5'-phosphosulfate + ATP  (intracellular)
   Genes: ABAYE2037 or MetaCyc_GJXF_2687_MONOMER
   KEGG R00509

11. ADP:sulfate adenylyltransferase, EC 2.7.7.5
   H(+) + sulfate + ADP ⇌ adenosine 5'-phosphosulfate + phosphate  (intracellular)
   Genes: ABAYE2790 or ABAYE2791
   KEGG R00530

12. Adenylylsulfate sulfohydrolase, EC 3.6.2.1
   H2O + adenosine 5'-phosphosulfate ⇌ 2 H(+) + AMP + sulfate  (intracellular)
   Genes: ABAYE2790 or ABAYE2791
   KEGG R00531

13. Hydrogen-sulfide:ferredoxin oxidoreductase, EC 1.8.7.1
   8 H(+) + 3 reduced ferredoxin + HSO(3)(-) ⇌ 3 oxidized ferredoxin + 3 H2O + hydrogen sulfide  (intracellular)
   Genes: ABAYE0634 or ABAYE0682 or MetaCyc_GJXF_639_MONOMER
   KEGG R00859

14. hydrogen-sulfide:acceptor oxidoreductase, EC 1.8.99.1
   3 H2O + hydrogen sulfide + an oxidized electron acceptor ⇌ 6 H(+) + AH2 + HSO(3)(-)  (intracellular)
   Genes: ABAYE0634 or ABAYE0682
   KEGG R00861

15. thiosulfate:cyanide sulfurtranserase, EC 2.8.1.1
   H(+) + hydrogen cyanide + trioxidosulfanidosulfate(1-) ⇌ H(+) + isothiocyanic acid + HSO(3)(-)  (intracellular)
   Genes: MetaCyc_GJXF_103_MONOMER
   KEGG R01931